Biotin metabolism in Mycobacterium tuberculosis H37Rv
Subsystem of Mycobacterium tuberculosis H37Rv SEED model (ModelSEED/ProjectNotebooks), a genome-scale metabolic model of Mycobacterium tuberculosis H37Rv. It holds 4 reactions and 5 genes.
The model file names no subsystems; reactions are grouped by the subsystem or pathway that their identifiers have in BiGG, VMH, KEGG or MetaCyc, so a group may be only a fragment of its pathway.

1. 6-Carboxyhexanoyl-CoA:L-alanine C-carboxyhexanoyltransferase (rxn02297), EC 2.3.1.47
   L-Alanine + H+ + Pimeloyl-CoA <=> CoA + CO2 + 8-Amino-7-oxononanoate  (cytosol)
   Genes: (peg.32) or (peg.1571)

2. S-Adenosyl-L-methionine:8-amino-7-oxononanoate aminotransferase (rxn02312), EC 2.6.1.62
   S-Adenosyl-L-methionine + 8-Amino-7-oxononanoate <=> 7-8-Diaminononanoate + S-Adenosyl-4-methylthio-2-oxobutanoate  (cytosol)
   Genes: peg.1570

3. 7,8-Diaminononanoate:carbon-dioxide cyclo-ligase (rxn02277), EC 6.3.3.3
   ATP + CO2 + 7-8-Diaminononanoate <=> ADP + Phosphate + 3 H+ + Dethiobiotin  (cytosol)
   Genes: peg.1572

4. Biotin:CoA ligase (AMP-forming) (rxn00792), EC 6.2.1.11
   ATP + H+ + BIOT => PPi + Biotinyl-5-AMP  (cytosol)
   Genes: peg.3282